putrescine degradation V in an organism or community that the file does not name
Subsystem of C_difficile_630 (cumbof/muODE), a genome-scale metabolic model of an organism or community that the file does not name. It holds 3 reactions and 4 genes.

1. 3-aminopropanal:NAD+ oxidoreductase, EC 1.2.1.3
   2 H+ + NADH + beta-Alanine ⇌ H2O + NAD + 3-Aminopropanal  (cytosol)
   Genes: NC_009089_1_2292 or NC_009089_1_3079 or NC_009089_1_347 or NC_009089_1_594

2. 4-aminobutanal:NAD+ 1-oxidoreductase, EC 1.2.1.3
   H2O + NAD + 4-Aminobutanal → 2 H+ + NADH + GABA  (cytosol)
   Genes: NC_009089_1_2292 or NC_009089_1_3079 or NC_009089_1_347 or NC_009089_1_594

3. 1-pyrroline dehydrogenase, EC 1.2.1.19
   2 H2O + NAD + 1-Pyrroline → 2 H+ + NADH + GABA  (cytosol)
   Genes: NC_009089_1_594